Methionine Metabolism in an organism or community that the file does not name
Subsystem of SRR9206082.asm1 (Gibbons-Lab/2021_microbiome_course_data), a genome-scale metabolic model of an organism or community that the file does not name. It holds 27 reactions and 19 genes.
The model file names no subsystems; reactions are grouped by the subsystem or pathway that their identifiers have in BiGG, VMH, KEGG or MetaCyc, so a group may be only a fragment of its pathway.

1. Acireductone dioxygenase, EC 1.13.11.54
   1,2-Dihydroxy-5-(methylthio)pent-1-en-3-one + O2 => 4-Methylthio-2-oxobutanoate + Formate + H+  (cytosol)
   Rhea 24504, 24505; KEGG R07364; MetaNetX MNXR95227

2. Methionine transaminase, EC 2.6.1.5, 2.6.1.57
   4-Methylthio-2-oxobutanoate + L-Glutamate <=> 2-Oxoglutarate + H+ + L-Methionine  (cytosol)
   Genes: k141_456_101 or k141_637_11
   Rhea 25796, 25797; KEGG R07396; MetaNetX MNXR95923

3. Methionine adenosyltransferase, EC 2.5.1.6
   ATP + H2O + L-Methionine => S-Adenosyl-L-methionine + Phosphate + Diphosphate  (cytosol)
   Genes: k141_487_50
   Rhea 21080, 21081; KEGG R00177; MetaNetX MNXR101407

4. Cytosine 5 methyltransferase, EC 2.1.1.37
   S-Adenosyl-L-methionine + Cytosine <=> 5-Methylcytosine + S-Adenosyl-L-homocysteine + H+  (cytosol)
   MetaNetX MNXR97062

5. S-adenosylhomocysteine nucleosidase, EC 3.2.2.9
   S-Adenosyl-L-homocysteine + H2O => Adenine + S-Ribosyl-L-homocysteine  (cytosol)
   Genes: k141_433_13
   Rhea 17805, 17806; KEGG R00194; MetaNetX MNXR95625

6. Adenosylhomocysteinase, EC 3.3.1.1
   S-Adenosyl-L-homocysteine + H2O <=> Adenosine + L-Homocysteine  (cytosol)
   Genes: k141_910_38
   Rhea 21708, 21709; KEGG R00192; MetaNetX MNXR95492

7. Cystathionine beta synthase, EC 4.2.1.22
   L-Homocysteine + L-Serine => L-Cystathionine + H2O  (cytosol)
   Genes: k141_383_11 or k141_689_7
   Rhea 10112, 10113; KEGG R01290; MetaNetX MNXR97019

8. Cystathionine g lyase, EC 4.4.1.1
   L-Cystathionine + H2O => 2-Oxobutanoate + L-Cysteine + Ammonium  (cytosol)
   Genes: k141_376_22 or k141_688_29
   Rhea 14005, 14006; KEGG R01001; MetaNetX MNXR97012

9. Metb1 (rev), EC 2.5.1.48
   O Acetyl L homoserine + L-Cysteine <=> Acetate + L-Cystathionine + H+  (cytosol)
   Genes: k141_376_22
   Rhea 30931, 30932; KEGG R03217; MetaNetX MNXR95637

10. HCYSS2
   Acetate + H+ + L-Homocysteine + Sulfite + Oxidized thioredoxin => O Acetyl L homoserine + Reduced thioredoxin + Thiosulfate  (cytosol)
   Genes: k141_376_22

11. O acetylhomoserine  thiol  lyase, EC 2.5.1.49
   O Acetyl L homoserine + Methanethiol => Acetate + H+ + L-Methionine  (cytosol)
   Genes: k141_376_22 or (k141_383_11 and k141_688_29)
   Rhea 10048, 10049; KEGG R00651; MetaNetX MNXR95634

12. Methionine g lyase, EC 4.4.1.11
   H2O + L-Methionine => 2-Oxobutanoate + Methanethiol + Ammonium  (cytosol)
   Genes: k141_376_22
   Rhea 23800, 23801; KEGG R00654; MetaNetX MNXR101474

13. Methionine oxidation (spontaneous)
   Hydrogen peroxide + L-Methionine => H2O + L-Methionine Sulfoxide  (cytosol)
   Genes: none (spontaneous)
   MetaNetX MNXR101479

14. L-methionine-S-oxide reductase, EC 1.8.4.13, 1.8.4.14
   L-Methionine Sulfoxide + Reduced thioredoxin => H2O + L-Methionine + Oxidized thioredoxin  (cytosol)
   Genes: k141_377_71 or k141_379_13 or (k141_377_71 and k141_379_13) or (k141_377_71 and k141_383_52) or (k141_379_13 and k141_932_45) or (k141_383_52 and k141_932_45)
   KEGG R02025; MetaNetX MNXR101484

15. Methionine oxidation 2 (spontaneous)
   Hydrogen peroxide + L-Methionine => H2O + L-methionine-R-sulfoxide  (cytosol)
   Genes: none (spontaneous)
   MetaNetX MNXR138590

16. L-methionine-R-sulfoxide reductase, EC 1.8.4.14
   L-methionine-R-sulfoxide + Reduced thioredoxin => H2O + L-Methionine + Oxidized thioredoxin  (cytosol)
   Genes: k141_377_71 or k141_379_13 or (k141_377_71 and k141_379_13) or (k141_377_71 and k141_383_52) or (k141_379_13 and k141_932_45) or (k141_383_52 and k141_932_45)
   KEGG R07608; MetaNetX MNXR138594

17. MS_1
   L-Homocysteine + 5 Methyltetrahydropteroyltri L glutamate C25H36N8O12 <=> Tetrahydropteroyltri L glutamate C24H34N8O12 + L-Methionine  (cytosol)
   Genes: k141_997_70

18. O acetylhomoserine  thiol  lyase, EC 2.5.1.49
   O Acetyl L homoserine + Hydrogen sulfide => Acetate + H+ + L-Homocysteine  (cytosol)
   Genes: k141_376_22 or k141_688_29
   Rhea 27822, 27823; KEGG R01287; MetaNetX MNXR95631

19. Homocysteine S-methyltransferase, EC 2.1.1.10
   S-Adenosyl-L-methionine + L-Homocysteine => S-Adenosyl-L-homocysteine + H+ + L-Methionine  (cytosol)
   Genes: k141_433_19 or k141_932_85
   Rhea 21820, 21821; KEGG R00650; MetaNetX MNXR100577

20. Methionine synthase, EC 2.1.1.13
   5-Methyltetrahydrofolate + L-Homocysteine => H+ + L-Methionine + 5,6,7,8-Tetrahydrofolate  (cytosol)
   Genes: k141_932_85
   Rhea 11172, 11173; KEGG R00946; MetaNetX MNXR101481

21. O succinylhomoserine lyase  H2S, EC 2.5.1.-, 2.5.1.48
   Hydrogen sulfide + O-Succinyl-L-homoserine <=> L-Homocysteine + Succinate + H+  (cytosol)
   Genes: k141_376_22 or k141_688_29
   Rhea 27826, 27827; KEGG R01288; MetaNetX MNXR104382

22. O-succinylhomoserine lyase (H2S), EC 2.5.1.-, 2.5.1.48
   Hydrogen sulfide + O-Succinyl-L-homoserine <=> H+ + L-Homocysteine + Succinate  (cytosol)
   Genes: k141_376_22
   Rhea 27826, 27827; KEGG R01288; MetaNetX MNXR104382

23. Cystathionine b-lyase, EC 4.4.1.8
   L-Cystathionine + H2O => L-Homocysteine + Ammonium + Pyruvate  (cytosol)
   Genes: k141_156_81 or k141_376_22 or k141_514_112
   Rhea 13965, 13966; KEGG R01286; MetaNetX MNXR96469

24. O-succinylhomoserine lyase (L-cysteine), EC 2.5.1.48
   L-Cysteine + O-Succinyl-L-homoserine => L-Cystathionine + H+ + Succinate  (cytosol)
   Genes: k141_376_22 or k141_688_29
   Rhea 20397, 20398; KEGG R03260; MetaNetX MNXR104380

25. Homoserine O trans acetylase, EC 2.3.1.31
   Acetyl-CoA + L-Homoserine => O Acetyl L homoserine + Coenzyme A  (cytosol)
   Genes: k141_376_22 or k141_637_13
   Rhea 13701, 13702; KEGG R01776; MetaNetX MNXR100736

26. Homoserine O-succinyltransferase, EC 2.3.1.46
   L-Homoserine + Succinyl-CoA => Coenzyme A + O-Succinyl-L-homoserine  (cytosol)
   Genes: k141_637_13
   Rhea 22008, 22009; KEGG R01777; MetaNetX MNXR100741

27. O succinylhomoserine lyase  elimination   reversible, EC 2.5.1.48, 4.2.99.9
   H2O + O-Succinyl-L-homoserine => 2-Oxobutanoate + H+ + Ammonium + Succinate  (cytosol)
   Genes: k141_376_22 or k141_688_29
   KEGG R00999; MetaNetX MNXR104384